Reactions with no subsystem in an organism or community that the file does not name (part 1 of 7)
Subsystem of iJL1143: genome-scale metabolic model of Fusarium venenatum A3/5, version 1.1.0 (MGuo-Lab/Fvenenatum-GEM), a genome-scale metabolic model of an organism or community that the file does not name. It holds 1419 reactions and 983 genes.

reaction | equation | compartment | EC | gene rule | PMID
aldose-1-epimerase | beta-D-Fructose <-> D-Fructose | cytoplasm | 5.1.3.3 | A0A2L2U259 | -
Hexokinase | ATP + D-Fructose -> ADP + beta-D-Fructose 6-phosphate | cytoplasm | 2.7.1.1 | A0A2L2TSP1 or A0A2L2SV92 | -
Glucose-6-phosphate isomerase | alpha-D-Glucose 6-phosphate <-> beta-D-Fructose 6-phosphate | cytoplasm | 5.3.1.9 | A0A2L2TEC9 | -
Glucose-6-phosphate isomerase | beta-D-Glucose 6-phosphate <-> beta-D-Fructose 6-phosphate | cytoplasm | 5.3.1.9 | A0A2L2TEC9 | -
6-phosphofructokinase (Phosphofructokinase I) | ATP + beta-D-Fructose 6-phosphate -> ADP + beta-D-Fructose 1,6-bisphosphate | cytoplasm | 2.7.1.11 | A0A2L2T5H8 | -
Fructose-2,6-bisphosphatase | beta-D-Fructose 1,6-bisphosphate + Water -> beta-D-Fructose 6-phosphate + Orthophosphate | cytoplasm | 3.1.3.11 | A0A2L2SXK5 | -
Transketolase | D-Erythrose 4-phosphate + D-Xylulose 5-phosphate <-> beta-D-Fructose 6-phosphate + D-Glyceraldehyde 3-phosphate | cytoplasm | 2.2.1.1 | A0A2L2TPT2 | -
Transaldolase | Sedoheptulose 7-phosphate + D-Glyceraldehyde 3-phosphate <-> D-Erythrose 4-phosphate + beta-D-Fructose 6-phosphate | cytoplasm | 2.2.1.2 | A0A2L2TKT0 or A0A2L2SVF0 | -
3-deoxy-7-phosphoheptulonate synthase | D-Erythrose 4-phosphate + Water + Phosphoenolpyruvate -> 2-Dehydro-3-deoxy-D-arabino-heptonate 7-phosphate + Orthophosphate | cytoplasm | 2.5.1.54 | A0A2L2TLQ5 | -
Pentafunctional arom polypeptide (contains: 3-dehydroquinate synthase, 3-dehydroquinate dehydratase (3-dehydroquinase), shikimate 5-dehydrogenase, shikimate kinase, and EPSP synthase) | 2-Dehydro-3-deoxy-D-arabino-heptonate 7-phosphate -> 3-Dehydroquinate + Orthophosphate | cytoplasm | 4.2.3.4 | A0A2L2TC43 or A0A2L2TC43 | -
Catabolic 3-dehydroquinase (3-dehydroquinate dehydratase) | 3-Dehydroquinate -> 3-Dehydroshikimate + Water | cytoplasm | 4.2.1.10 | A0A2L2TC43 or A0A2L2TC43 | -
5-dehydroshikimate dehydrase | 3-Dehydroshikimate -> Water + Protocatechuate | cytoplasm | 4.2.1.10 | A0A2L2TC43 | -
protocatechuate 3,4-dioxygenase | Oxygen + Protocatechuate -> 3-Carboxy-cis,cis-muconate | cytoplasm | 1.13.11.3 | A0A2L2TVC7 or A0A2L2SY35 | -
3-Carboxy-cis,cis-muconate cyclase | 3-Carboxy-cis,cis-muconate -> 3-Carboxymuconolactone | cytoplasm | 5.5.1.5 | A0A2L2TJN4 | -
3-carboxymuconolactone decarboxylase | 3-Carboxymuconolactone -> Carbon dioxide + 3-Oxoadipate enol-lactone | cytoplasm | 4.1.1.44 | A0A2L2T7H3 | -
muconolactone delta-isomerase | Muconolactone <-> 3-Oxoadipate enol-lactone | cytoplasm | 5.3.3.4 | A0A2L2SU95 | -
3-oxoadipate enol-lactonase | Water + 3-Oxoadipate enol-lactone -> 3-Oxoadipate | cytoplasm | 3.1.1.24 | A0A2L2TJ05 or A0A2L2TCW7 | -
Quinate 5-dehydrogenase | 3-Dehydroshikimate + NADH -> NAD+ + Shikimate | cytoplasm | 1.1.1.24 | A0A2L2TDW7 or A0A2L2TP72 | -
Shikimate kinase I, II | ATP + Shikimate -> ADP + Shikimate 3-phosphate | cytoplasm | 2.7.1.71 | A0A2L2TC43 or A0A2L2TC43 | -
3-phosphoshikimate-1-carboxyvinyltransferase | Phosphoenolpyruvate + Shikimate 3-phosphate -> 5-O-(1-Carboxyvinyl)-3-phosphoshikimate + Orthophosphate | cytoplasm | 2.5.1.19 | A0A2L2TC43 or A0A2L2TC43 | -
Chorismate synthase | 5-O-(1-Carboxyvinyl)-3-phosphoshikimate -> Chorismate + Orthophosphate | cytoplasm | 4.2.3.5 | - | -
Aminodeoxychorismate synthase | Chorismate + L-Glutamine -> 4-Amino-4-deoxychorismate + L-Glutamate | cytoplasm | 6.3.5.8 | A0A2L2TLE7 | -
Aminodeoxychorismate lyase | 4-Amino-4-deoxychorismate -> 4-Aminobenzoate + Pyruvate | cytoplasm | 4.1.3.38 | A0A2L2TLE7 | -
Dihydropteroate synthase | 2-Amino-7,8-dihydro-4-hydroxy-6-(diphosphooxymethyl)pteridine + 4-Aminobenzoate -> Dihydropteroate + Pyrophosphate | cytoplasm | 2.5.1.15 | A0A2L2T0Y6 | -
Dihydrofolate synthase | ATP + Dihydropteroate + L-Glutamate -> ADP + 7,8-Dihydrofolate + Orthophosphate | cytoplasm | 6.3.2.12 | A0A2L2TH39 | -
Dihydrofolate reductase | 7,8-Dihydrofolate + NADPH <-> NADP+ + Tetrahydrofolate | cytoplasm | 1.5.1.5 | A0A2L2TTA5 | -
Tetrahydrofolylpolyglutamate synthase | ATP + L-Glutamate + Tetrahydrofolate -> ADP + Orthophosphate + Tetrahydrofolyl-[Glu](n) | cytoplasm | 6.3.2.17 | A0A2L2TT19 or A0A2L2TT19 | -
Glycine hydroxymethyltransferase/serine hydroxymethyltransferase | L-Serine + Tetrahydrofolate <-> Glycine + Water + 5,10-Methylenetetrahydrofolate | cytoplasm | 2.1.2.1 | A0A2L2U2K4 | -
Threonine aldolase | Acetaldehyde + Glycine <-> L-Threonine | cytoplasm | 4.1.2.5 | A0A2L2THN7 or A0A2L2TKY6 or A0A2L2TVW7 | -
Threonine dehydratase | L-Threonine -> Ammonia + 2-Oxobutanoate | cytoplasm | 4.3.1.19 | A0A2L2T031 or A0A2L2T2N2 or A0A2L2T031 | -
Artifical protein synthesis reaction | 0.951 L-Alanine [cytoplasm] + 0.307 L-Arginine [cytoplasm] + 0.366 L-Asparagine [cytoplasm] + 0.644 L-Aspartate [cytoplasm] + 40.39 ATP [cytoplasm] + 0.146 L-Cysteine [cytoplasm] + 0.249 L-Glutamine [cytoplasm] + 0.38 L-Glutamate [cytoplasm] + 0.687 Glycine [cytoplasm] + 0.059 L-Histidine [cytoplasm] + 0.351 L-Isoleucine [cytoplasm] + 0.702 L-Leucine [cytoplasm] + 0.19 L-Lysine [cytoplasm] + 0.044 L-Methionine [cytoplasm] + 0.322 L-Phenylalanine [cytoplasm] + 0.322 L-Proline [cytoplasm] + 1.272 L-Serine [cytoplasm] + 1.082 L-Threonine [cytoplasm] + 0.278 L-Tryptophan [cytoplasm] + 0.395 L-Tyrosine [cytoplasm] + 0.614 L-Valine [cytoplasm] -> 40.39 ADP [cytoplasm] + Glucoamylase (secreted to the medium) [extracellular] + 40.49 Orthophosphate [cytoplasm] | several | - | - | -
Artifical protein synthesis reaction | 0.622 L-Alanine [cytoplasm] + 0.226 L-Arginine [cytoplasm] + 0.452 L-Asparagine [cytoplasm] + 0.773 L-Aspartate [cytoplasm] + 39.37 ATP [cytoplasm] + 0.17 L-Cysteine [cytoplasm] + 0.283 L-Glutamine [cytoplasm] + 0.32 L-Glutamate [cytoplasm] + 0.754 Glycine [cytoplasm] + 0.132 L-Histidine [cytoplasm] + 0.509 L-Isoleucine [cytoplasm] + 0.716 L-Leucine [cytoplasm] + 0.189 L-Lysine [cytoplasm] + 0.151 L-Methionine [cytoplasm] + 0.264 L-Phenylalanine [cytoplasm] + 0.358 L-Proline [cytoplasm] + 1.018 L-Serine [cytoplasm] + 0.716 L-Threonine [cytoplasm] + 0.207 L-Tryptophan [cytoplasm] + 0.66 L-Tyrosine [cytoplasm] + 0.603 L-Valine [cytoplasm] -> Alpha-amylase (secreted to the medium) [extracellular] + 39.37 ADP [cytoplasm] + 39.37 Orthophosphate [cytoplasm] | several | - | - | -
Artificial reaction | 1.033 L-Alanine [cytoplasm] + 0.413 L-Arginine [cytoplasm] + 0.209 L-Asparagine [cytoplasm] + 0.628 L-Aspartate [cytoplasm] + 39.729 ATP [cytoplasm] + 0.079 L-Cysteine [cytoplasm] + 0.3 L-Glutamine [cytoplasm] + 0.899 L-Glutamate [cytoplasm] + 0.862 Glycine [cytoplasm] + 30.489 Water [cytoplasm] + 0.205 L-Histidine [cytoplasm] + 0.396 L-Isoleucine [cytoplasm] + 0.704 L-Leucine [cytoplasm] + 0.651 L-Lysine [cytoplasm] + 0.105 L-Methionine [cytoplasm] + 0.312 L-Phenylalanine [cytoplasm] + 0.441 L-Proline [cytoplasm] + 0.628 L-Serine [cytoplasm] + 0.503 L-Threonine [cytoplasm] + 0.126 L-Tryptophan [cytoplasm] + 0.205 L-Tyrosine [cytoplasm] + 0.536 L-Valine [cytoplasm] -> 39.729 ADP [cytoplasm] + 39.729 Orthophosphate [cytoplasm] + Protein [nucleus] | several | - | A0A2L2TVJ9 or A0A2L2T879 or A0A2L2TS04 or A0A2L2T6M3 or A0A2L2T9B3 or A0A2L2TMM6 or A0A2L2TTV8 or A0A2L2TNP0 or A0A2L2T8U9 or A0A2L2TJE0 or A0A2L2U0D2 or A0A2L2TXQ5 or A0A2L2TJI4 or A0A2L2TWD2 or A0A2L2TKS4 or A0A2L2SXV3 or A0A2L2T3H6 or A0A2L2TSZ6 or A0A2L2SQP5 or A0A2L2TI10 or A0A2L2T4X1 or A0A2L2TA08 or A0A2L2TNI9 or A0A2L2TEU4 or A0A2L2U1Y1 or A0A2L2U3S1 or A0A2L2T413 or A0A2L2TLN0 or A0A2L2TJ82 or A0A2L2TMN3 or A0A2L2SQX1 or A0A2L2TEY0 or A0A2L2T8E0 or A0A2L2STS5 or A0A2L2TQP2 or A0A2L2T782 or A0A2L2T3K7 or A0A2L2T7J5 or A0A2L2THX7 or A0A2L2TWU1 or A0A2L2T1J1 or A0A2L2TVV2 or A0A2L2TX49 or A0A2L2TPU0 or A0A2L2ST44 or A0A2L2T170 or A0A2L2T8T5 or A0A2L2TL96 or A0A2L2TJZ0 or A0A2L2T558 or A0A2L2T4U8 or A0A2L2TCQ7 or A0A2L2TJM2 or A0A2L2TF49 or A0A2L2SQP6 | -
Artificial reaction | 61 ATP [cytoplasm] + 0.119622 Cellwall (1 g dry cellwall) [cytoplasm] + 0.00899106 Deoxyribonucleic acid [cytoplasm] + 61 Water [cytoplasm] + 0.852843 Artificial metabolite. The metabolites found in the biomass. Measured in grams [cytoplasm] + 1.77605 Artificial metabolite. A group of small molecules found in the biomass [cytoplasm] + 0.38902 Protein [nucleus] + 0.0950145 Ribonucleic acid [cytoplasm] -> 61 ADP [cytoplasm] + A. niger biomass [cytoplasm] + 61 Orthophosphate [cytoplasm] | several | - | - | -
Aminoacyl-tRNA synthetase (Thr) | ATP + L-Threonine + Aminoacyl-tRNA (Thr) -> Aminoacyl-tRNA (Thr) loaded + AMP + Pyrophosphate | cytoplasm | - | A0A2L2TAN5 | -
Aminomethyltransferase (2.1.2.10, 1.4.4.2 and 1.8.1.4 lumped) | Glycine + NAD+ + Tetrahydrofolate -> Carbon dioxide + 5,10-Methylenetetrahydrofolate + NADH + Ammonia | cytoplasm | 2.1.2.10 | A0A2L2T8H4 or A0A2L2TAD4 | -
Methylenetetrahydrofolate dehydrogenase (NAD+) | 5,10-Methylenetetrahydrofolate + NAD+ <-> 5,10-Methenyltetrahydrofolate + NADH | cytoplasm | 1.5.1.15 | A0A2L2TF75 | -
Methenyltetrahydrofolate cyclohydrolase | Water + 5,10-Methenyltetrahydrofolate <-> 10-Formyltetrahydrofolate | cytoplasm | 3.5.4.9 | A0A2L2TTA5 | -
5-formyltetrahydrofolate deformylase | 10-Formyltetrahydrofolate + Water -> Formate + Tetrahydrofolate | cytoplasm | 3.5.1.10 | A0A2L2TI13 | -
Formate oxidase | Formate + Oxygen -> Carbon dioxide + Hydrogen peroxide | cytoplasm | 1.2.1.2 | A0A2L2TI29 | -
Methionine synthase | L-Homocysteine + 5-Methyltetrahydrofolate <-> L-Methionine + Tetrahydrofolate | cytoplasm | 2.1.1.13 | A0A2L2TGL6 | -
S-adenosylmethionine synthetase | ATP + Water + L-Methionine -> Orthophosphate + Pyrophosphate + S-Adenosyl-L-methionine | cytoplasm | 2.5.1.6 | A0A2L2STP5 and A0A2L2TUV8 | -
S-adenosylmethionine decarboxylase | Intracellular protons + S-Adenosyl-L-methionine -> Carbon dioxide + S-Adenosylmethioninamine | cytoplasm | 4.1.1.50 | A0A2L2T4M4 | -
Spermidine synthase | S-Adenosylmethioninamine + Putrescine -> 5'-S-methyl-5'-thioadenosine + Intracellular protons + Spermidine | cytoplasm | 2.5.1.16 | A0A2L2TAV0 | -
Glutathione peroxidase | 4 Intracellular protons + Oxygen + Oxidized glutathione -> Hydrogen peroxide + 2 Glutathione | cytoplasm | 1.11.1.9 | A0A2L2TFC2 | -
Formaldehyde dehydrogenase (glutathione) | Formaldehyde + NAD+ + Glutathione <-> S-Formylglutathione + NADH | cytoplasm | 1.2.1.1 | A0A2L2TU67 | -
S-formylglutathione hydrolase | S-Formylglutathione + Water -> Formate + Glutathione | cytoplasm | - | A0A2L2SYU2 | -
Lactoylglutathione lyase (glyoxylase I) | Methylglyoxal + Glutathione <-> S-D-Lactoylglutathione | cytoplasm | 4.4.1.5 | A0A2L2STB8 | -
Hydroxyacylglutathione hydrolase (glyoxylase II) | Water + S-D-Lactoylglutathione -> D-Lactate + Glutathione | cytoplasm | 3.1.2.6 | A0A2L2SQX7 or A0A2L2TCJ1 or A0A2L2U5E5 | -
D-lactate dehydrogenase | D-Lactate + NAD+ <-> NADH + Pyruvate | cytoplasm | 1.1.1.28 | A0A2L2SMN7 | -
Pyruvate carboxylase | ATP + Carbon dioxide + Water + Pyruvate -> ADP + Oxaloacetate + Orthophosphate | cytoplasm | 6.4.1.1 | A0A2L2SNL1 | -
Phosphoenolpyruvate carboxykinase (ATP) | ATP + Oxaloacetate -> ADP + Carbon dioxide + Phosphoenolpyruvate | cytoplasm | 4.1.1.49 | A0A2L2T952 | -
Phosphopyruvate hydratase (enolase) | 2-Phospho-D-glycerate <-> Water + Phosphoenolpyruvate | cytoplasm | 4.2.1.11 | A0A2L2T5M4 | -
Pyruvate kinase | ADP + Phosphoenolpyruvate -> ATP + Pyruvate | cytoplasm | 2.7.1.40 | A0A2L2SPC6 | -
Pyruvate decarboxylase | Pyruvate -> Acetaldehyde + Carbon dioxide | cytoplasm | 4.1.1.1 | A0A2L2SQ93 or A0A2L2SPL3 or A0A2L2U3Y8 | -
Alcohol dehydrogenase | Ethanol + NAD+ <-> Acetaldehyde + NADH | cytoplasm | 1.1.1.1 | A0A2L2TFV0 or A0A2L2SPL3 or A0A2L2TJG5 or A0A2L2T8E1 or A0A2L2T5W8 or A0A2L2TRR6 or A0A2L2TI14 or A0A2L2TAU5 or A0A2L2TFV0 or A0A2L2TAR4 or A0A2L2TP57 or A0A2L2T8E1 or A0A2L2SPL3 | -
Aldehyde dehydrogenase (NAD+) | Acetaldehyde + Water + NAD+ -> Acetate + NADH | cytoplasm | 1.2.1.5, 1.2.1.3 | A0A2L2T8R5 or A0A2L2T263 or A0A2L2T5U2 or A0A2L2TYX6 or A0A2L2T8R5 or A0A2L2TYX6 | -
Acetate kinase | Acetate + ATP <-> Acetyl phosphate + ADP | cytoplasm | 2.7.2.1 | A0A2L2TNY0 | -
Acetyl-CoA synthase | Acetate + ATP + Coenzyme A -> Acetyl coenzyme A + AMP + Pyrophosphate | cytoplasm | 6.2.1.1 | A0A2L2TLB6 | -
Acetyl-CoA hydrolase | Acetyl coenzyme A + Water -> Acetate + Coenzyme A | cytoplasm | 3.1.2.1 | - | -
Inferred reaction from \citet{Karanth79} | 4-Coumarate + Water <-> 4-Hydroxybenzaldehyde + Acetate | cytoplasm | - | - | -
4-hydroxybenzaldehyde dehydrogenase | 4-Hydroxybenzaldehyde + Water + NAD+ -> 4-Hydroxybenzoic acid + NADH | cytoplasm | 1.2.1.64 | A0A2L2TFQ1 | -
4-hydroxybenzoate 3-hydroxylase | 4-Hydroxybenzoic acid + NADPH + Oxygen -> Water + NADP+ + Protocatechuate | cytoplasm | 1.14.13.33 | A0A2L2TQ90 or A0A2L2TAW4 | -
4-hydroxybenzoate polyprenyltransferase | 4-Hydroxybenzoic acid + all-trans-nonaprenyl diphosphate -> 4-hydroxy-3-all-trans-nonaprenylbenzoic acid + Pyrophosphate | cytoplasm | 2.5.1.39 | A0A2L2TGB7 | -
Monooxygenase | 4-hydroxy-3-all-trans-nonaprenylbenzoic acid + NADPH + Oxygen -> 3-nonaprenyl-4,5-dihydroxybenzoic acid + Water + NADP+ | cytoplasm | 1.14.13.- | A0A2L2TF27 | -
O-methyltransferase | 3-nonaprenyl-4,5-dihydroxybenzoic acid + S-Adenosyl-L-methionine -> 3-nonaprenyl-4-hydroxy-5-methoxybenzoic acid + S-Adenosyl-L-homocysteine | cytoplasm | 2.1.1.114 | A0A2L2SVN9 and A0A2L2SWX3 | -
Unknown decarboxylase | 3-nonaprenyl-4-hydroxy-5-methoxybenzoic acid -> 2-methoxy-6-(all-trans-nonaprenyl)phenol + Carbon dioxide | cytoplasm | 4.1.1.- | - | -
Monooxygenase | 2-methoxy-6-(all-trans-nonaprenyl)phenol + NADPH + Oxygen -> 2-methoxy-6-all-trans-nonaprenylhydroquinone + Water + NADP+ | cytoplasm | 1.14.18.- | - | -
2-methoxy-6-polyprenyl-1,4-benzoquinol methylase | 2-methoxy-6-all-trans-nonaprenylhydroquinone + S-Adenosyl-L-methionine -> 2-methoxy-3-methyl-6-all-trans-nonaprenylhydroquinone + S-Adenosyl-L-homocysteine | cytoplasm | 2.1.1.201 | A0A2L2TH20 | -
Monooxygenase | 2-methoxy-3-methyl-6-all-trans-nonaprenylhydroquinone + NADPH + Oxygen -> 3-demethylubiquinol-9 + Water + NADP+ | cytoplasm | 1.14.99.- | A0A2L2TPK3 | -
Adenosylhomocysteinase (S-adenosyl-l-homocysteine hydrolase) | Water + S-Adenosyl-L-homocysteine -> Adenosine + L-Homocysteine | cytoplasm | 3.3.1.1 | A0A2L2TVV8 | -
Purine nucleoside hydrolase | Adenosine + Water -> Adenine + D-Ribose | cytoplasm | 3.2.2.1 | A0A2L2T0S8 | -
Adenine deaminase | Adenine + Water -> Hypoxanthine + Ammonia | cytoplasm | 3.5.4.2 | A0A2L2TLF1 or A0A2L2TE14 | -
Purine nucleotide phosphorylase, xanthosine phosphorylase | Deoxyinosine + Orthophosphate <-> 2-Deoxy-D-ribose 1-phosphate + Hypoxanthine | cytoplasm | 2.4.2.1 | A0A2L2T1Z4 or A0A2L2SZZ5 or A0A2L2T1Z4 | -
Purine nucleotide phosphorylase, xanthosine phosphorylase | Deoxyadenosine + Orthophosphate <-> Adenine + 2-Deoxy-D-ribose 1-phosphate | cytoplasm | 2.4.2.1 | A0A2L2T1Z4 or A0A2L2SZZ5 or A0A2L2T1Z4 | -
Adenine phosphoribosyltransferase | Adenine + 5-Phospho-alpha-D-ribose 1-diphosphate -> AMP + Pyrophosphate | cytoplasm | 2.4.2.7 | A0A2L2TG61 | -
Purine nucleotide phosphorylase, xanthosine phosphorylase | Adenine + D-Ribose 1-phosphate -> Adenosine + Orthophosphate | cytoplasm | 2.4.2.1 | - | -
Adenosine deaminase | Adenosine + Water -> Inosine + Ammonia | cytoplasm | 3.5.4.4 | A0A2L2TE14 or A0A2L2TE14 or A0A2L2T5Q2 | -
Purine nucleotide phosphorylase, xanthosine phosphorylase | Inosine + Orthophosphate -> Hypoxanthine + D-Ribose 1-phosphate | cytoplasm | 2.4.2.1 | A0A2L2T1Z4 or A0A2L2SZZ5 or A0A2L2T1Z4 | -
Xanthine dehydrogenase | Water + Hypoxanthine + NAD+ <-> NADH + Xanthine | cytoplasm | 1.17.1.4 | A0A2L2T3P5 or A0A2L2T3P5 | -
Purine nucleotide phosphorylase, xanthosine phosphorylase | Orthophosphate + Xanthosine <-> D-Ribose 1-phosphate + Xanthine | cytoplasm | 2.4.2.1 | A0A2L2T1Z4 or A0A2L2SZZ5 or A0A2L2T1Z4 | -
Phosphoglucomutase | D-Ribose 5-phosphate <-> D-Ribose 1-phosphate | cytoplasm | 5.4.2.2 | A0A2L2TLH5 | -
Purine nucleotide phosphorylase, xanthosine phosphorylase | Guanine + D-Ribose 1-phosphate -> Guanosine + Orthophosphate | cytoplasm | 2.4.2.1 | - | -
purine nucleosidase | Guanosine + Orthophosphate <-> Guanine + D-Ribose 5-phosphate | cytoplasm | 3.2.2.1 | A0A2L2T0S8 | -
Guanine aminohydrolase | Guanine + Water -> Ammonia + Xanthine | cytoplasm | 3.5.4.3 | A0A2L2TAP4 or A0A2L2TD02 | -
Xanthine dehydrogenase (purine hydroxylase I) | Water + NAD+ + Xanthine <-> NADH + Uric acid | cytoplasm | 1.17.1.4 | A0A2L2T3P5 or A0A2L2TK88 | -
Uricase | Water + Oxygen + Uric acid -> Hydrogen peroxide + 5-Hydroxyisourate | cytoplasm | 1.7.3.3 | A0A2L2TI87 or A0A2L2TI87 | -
Hydroxyisourate hydrolase + spontaneous conversion | Water + 5-Hydroxyisourate -> Allantoin + Carbon dioxide | cytoplasm | 3.5.2.17 | A0A2L2TM30 and A0A2L2TZQ7 | -
Allantoinase | Allantoin + Water -> Allantoate | cytoplasm | 3.5.2.5 | A0A2L2U341 | -
Allantoicase | Allantoate + Water <-> (-)-Ureidoglycolate + Urea | cytoplasm | 3.5.3.4 | A0A2L2TUU9 | -
Ureidoglycolate hydrolase | Water + (-)-Ureidoglycolate -> Carbon dioxide + Glyoxylate + 2 Ammonia | cytoplasm | 3.5.3.19 | A0A2L2TT38 | -
Alanine-glyoxylate transaminase | L-Alanine + Glyoxylate <-> Glycine + Pyruvate | cytoplasm | 2.6.1.44 | A0A2L2TJ61 | -
Glutathione synthetase | ATP + gamma-L-Glutamyl-L-cysteine + Glycine -> ADP + Orthophosphate + Glutathione | cytoplasm | 6.3.2.3 | A0A2L2TCV6 | -
Glycinamide ribotide synthetase and aminoimidazole ribotide synthetase/phosphoribosylamine-glycine ligase | ATP + Glycine + 5-Phosphoribosylamine -> ADP + 5'-Phosphoribosylglycinamide + Orthophosphate | cytoplasm | 6.3.4.13 | A0A2L2T8X0 | -
Phosphoribosylglycinamide formyltransferase | 10-Formyltetrahydrofolate + 5'-Phosphoribosylglycinamide <-> 5'-Phosphoribosyl-N-formylglycinamide + Tetrahydrofolate | cytoplasm | 2.1.2.2 | A0A2L2STG9 | -
5'-phosphoribosylformyl glycinamidine synthetase | ATP + 5'-Phosphoribosyl-N-formylglycinamide + L-Glutamine + Water -> ADP + 2-(Formamido)-N1-(5'-phosphoribosyl)acetamidine + L-Glutamate + Orthophosphate | cytoplasm | 6.3.5.3 | A0A2L2T8Y0 | -
Phosphoribosylformylglycinamide cyclo-ligase | ATP + 2-(Formamido)-N1-(5'-phosphoribosyl)acetamidine -> ADP + Aminoimidazole ribotide + Orthophosphate | cytoplasm | 6.3.3.1 | A0A2L2T8X0 | -
Phosphoribosylaminoimidazole carboxylase (Ade2 homolog) | Aminoimidazole ribotide + Carbon dioxide -> 1-(5-Phospho-D-ribosyl)-5-amino-4-imidazolecarboxylate | cytoplasm | 4.1.1.21 | A0A2L2TA28 | -
Phosphoribosyl amino imidazolesuccinocarbozamide synthetase (Ade1 homolog) | L-Aspartate + ATP + 1-(5-Phospho-D-ribosyl)-5-amino-4-imidazolecarboxylate -> ADP + Orthophosphate + 1-(5'-Phosphoribosyl)-5-amino-4-(N-succinocarboxamide)-imidazole | cytoplasm | 6.3.2.6 | A0A2L2SR07 | -
5'-phosphoribosyl-4-(N-succinocarboxamide)-5-aminoimidazole lyase | 1-(5'-Phosphoribosyl)-5-amino-4-(N-succinocarboxamide)-imidazole <-> AICAR + Fumarate | cytoplasm | 4.3.2.2 | A0A2L2T3V7 | -
5-aminoimidazole-4-carboxamide ribonucleotide (AICAR) transformylase / IMP cyclohydrolase | AICAR + 10-Formyltetrahydrofolate <-> 1-(5'-Phosphoribosyl)-5-formamido-4-imidazolecarboxamide + Tetrahydrofolate | cytoplasm | 2.1.2.3 | A0A2L2TTQ6 | -
5-aminoimidazole-4-carboxamide ribonucleotide (AICAR) transformylase / IMP cyclohydrolase | 1-(5'-Phosphoribosyl)-5-formamido-4-imidazolecarboxamide -> Water + IMP | cytoplasm | 3.5.4.10 | A0A2L2TTQ6 | -
Adenylosuccinate synthetase | L-Aspartate + GTP + IMP -> N6-(1,2-Dicarboxyethyl)-AMP + GDP + Orthophosphate | cytoplasm | 6.3.4.4 | A0A2L2T965 | -
5'-phosphoribosyl-4-(N-succinocarboxamide)-5-aminoimidazole lyase | N6-(1,2-Dicarboxyethyl)-AMP -> AMP + Fumarate | cytoplasm | 4.3.2.2 | A0A2L2T3V7 | -
Fumarate hydratase | (S)-Malate <-> Fumarate + Water | cytoplasm | 4.2.1.2 | A0A2L2SW88 | -
Argininosuccinate lyase | Argininosuccinate <-> L-Arginine + Fumarate | cytoplasm | 4.3.2.1 | A0A2L2SYG7 | -
Arginase (argA) | L-Arginine + Water -> L-Ornithine + Urea | cytoplasm | 3.5.3.1 | A0A2L2TWE9 | -
Ornithine transaminase | 2-Oxoglutarate + L-Ornithine -> L-Glutamate + L-Glutamate 5-semialdehyde | cytoplasm | 2.6.1.13 | A0A2L2TC77 or A0A2L2TC77 | -
Glutamine-fructose-6-phosphate transaminase (isomerizing) | beta-D-Fructose 6-phosphate + L-Glutamine <-> D-Glucosamine 6-phosphate + L-Glutamate | cytoplasm | 2.6.1.16 | A0A2L2TWN2 or A0A2L2TWN2 | -
Glucosamine-phosphate N-acetyltransferase | Acetyl coenzyme A + D-Glucosamine 6-phosphate <-> Coenzyme A + N-Acetyl-D-glucosamine 6-phosphate | cytoplasm | 2.3.1.4 | A0A2L2SWS8 | -
Phosphoacetylglucosamine mutase | N-Acetyl-D-glucosamine 6-phosphate <-> N-Acetyl-D-glucosamine 1-phosphate | cytoplasm | 5.4.2.3 | A0A2L2TAB5 or A0A2L2TAB5 or A0A2L2TAB5 | -
UDP-N-acetylglucosamine pyrophosphorylase | N-Acetyl-D-glucosamine 1-phosphate + UTP -> Pyrophosphate + UDP-N-acetyl-D-glucosamine | cytoplasm | 2.7.7.23 | A0A2L2T1U3 | -
Chitin synthase (chs1, chs2) | UDP-N-acetyl-D-glucosamine -> Chitin + UDP | cytoplasm | 2.4.1.16 | A0A2L2T9K7 or A0A2L2T8N0 or A0A2L2TME6 or A0A2L2T5D9 or A0A2L2TAV9 or A0A2L2T9K7 or A0A2L2TRS5 | -
Chitin deacetylase | Chitin + Water -> Acetate + Chitosan | cytoplasm | 3.5.1.41 | A0A2L2SWH3 or A0A2L2SWH3 | -
Chitosanase | Chitosan + Water -> D-Glucosamine | cytoplasm | 3.2.1.132 | A0A2L2TBZ1 | -
Hexokinase (hxk) | ATP + D-Glucosamine -> ADP + D-Glucosamine 6-phosphate | cytoplasm | 2.7.1.1 | A0A2L2TNQ8 or A0A2L2TSP1 or A0A2L2SV92 or A0A2L2TNQ8 | -
Glucosamine-6-phosphate deaminase | D-Glucosamine 6-phosphate + Intracellular protons + Water -> beta-D-Fructose 6-phosphate + Ammonium | cytoplasm | 3.5.99.6 | A0A2L2TEI0 | -
Mannose-6-phosphate isomerase | D-Mannose 6-phosphate <-> beta-D-Fructose 6-phosphate | cytoplasm | 5.3.1.8 | A0A2L2TJD9 or A0A2L2TCZ6 | -
Mannitol-1-phosphate 5-dehydrogenase | beta-D-Fructose 6-phosphate + NADH <-> D-Mannitol 1-phosphate + NAD+ | cytoplasm | 1.1.1.17 | A0A2L2TM56 | -
Mannitol-1-phosphatase (Mannitol-1-phosphate phosphatase) | Water + D-Mannitol 1-phosphate -> D-Mannitol + Orthophosphate | cytoplasm | 3.1.3.22 | A0A2L2TET3 | -
Mannitol 2-dehydrogenase (NAD+) | D-Mannitol + NAD+ -> D-Fructose + NADH | cytoplasm | 1.1.1.67 | A0A2L2TBU1 | -
Mannitol 2-dehydrogenase (NADP+) | D-Fructose + NADPH -> D-Mannitol + NADP+ | cytoplasm | 1.1.1.138 | A0A2L2TQ79 | -
Mannitol kinase | ATP + D-Mannitol -> ADP + D-Mannitol 1-phosphate | cytoplasm | 3.1.3.22 | - | -
Artificial reaction | 0.01 D-Arabitol + 0.013 Citrate + 0.3 Erythritol + 7e-05 Fumarate + 0.46 Glycerol + 0.00039 Isocitrate + 0.00065 (S)-Malate + 0.18 D-Mannitol + 0.0017 NAD+ + 0.00018 NADH + 0.00014 NADP+ + 8e-05 NADPH + 0.00091 Succinate + 0.04 alpha,alpha-Trehalose -> Artificial metabolite. A group of small molecules found in the biomass | cytoplasm | - | - | -
Sorbitol (glucitol) dehydrogenase (NAD+) | NAD+ + D-Sorbitol <-> D-Fructose + NADH | cytoplasm | 1.1.1.9 | A0A2L2T0M6 or A0A2L2TQM6 | -
6-Phosphofructo-2-kinase (Phosphofructokinase 2) | ATP + beta-D-Fructose 6-phosphate -> ADP + D-Fructose 2,6-bisphosphate | cytoplasm | 2.7.1.105 | A0A2L2SP07 or A0A2L2TQC5 or A0A2L2SP05 or A0A2L2TF12 | -
D-Fructose-2,6-bisphosphate 2-phosphohydrolase | D-Fructose 2,6-bisphosphate + Water -> beta-D-Fructose 6-phosphate + Orthophosphate | cytoplasm | 3.1.3.46 | A0A2L2SP07 or A0A2L2TQC5 or A0A2L2SP05 or A0A2L2TF12 | -
Artificial reaction | 2.726 1,3-beta-D-Glucan + 0.389 1,4-alpha-D-Glucan + 1.623 Chitin + 0.043 Galactosaminogalactan + 0.381 Galactoglucomannan + 0.254 Nigeran (alpha-1,3-Glucose-alpha-1,4-Glucose) + 0.337 Pseudonigeran (1,3-alpha-glucan) -> Cellwall (1 g dry cellwall) | cytoplasm | - | - | -
UDP-N-acetylglucosamine 4-epimerase | UDP-N-acetyl-D-glucosamine <-> UDP-N-acetyl-D-galactosamine | cytoplasm | 5.1.3.7 | A0A2L2TRI3 | -
Lumped reaction for biosynthesis of galactosaminogalactan | 0.065 UDPglucose + 0.754 UDP-galactose (pyranose) + 0.181 UDP-N-acetyl-D-galactosamine -> Galactosaminogalactan + UDP | cytoplasm | - | - | -
UDP N-acetylglucosamine: dolichol phosphate N-acetylglucosaminylphosphoryl transferase | Dolichyl phosphate + UDP-N-acetyl-D-glucosamine -> N-acetyl-α-D-glucosaminyl-diphosphodolichol + UMP | cytoplasm | 2.7.8.15 | A0A2L2ST36 | -
Cytidylate kinase | ADP + UDP <-> ATP + UMP | cytoplasm | 2.7.4.14 | A0A2L2SNP0 | -
5'-nucleotidase | Water + UMP -> Orthophosphate + Uridine | cytoplasm | 3.1.3.5 | A0A2L2TIM1 | -
Uridine kinase | GTP + Uridine -> GDP + UMP | cytoplasm | 2.7.1.48 | A0A2L2T969 or A0A2L2TEA9 | -
DNA-directed RNA polymerase | 0.773 AMP + 7.423 ATP + 0.773 CMP + 0.931 GMP + 4.33 Water + 0.616 UMP -> 7.424 ADP + 7.424 Orthophosphate + Ribonucleic acid | cytoplasm | 2.7.7.6 | A0A2L2TPK6 and A0A2L2TWH8 and A0A2L2T1C1 and A0A2L2SSX9 and A0A2L2TET8 and A0A2L2STF3 and A0A2L2TVT5 and A0A2L2T2E0 and A0A2L2T9N0 and A0A2L2TB98 and A0A2L2T2U3 and A0A2L2SP22 and A0A2L2TSN5 and A0A2L2TXQ3 and A0A2L2U0M7 and A0A2L2SSQ6 and A0A2L2TXG1 and A0A2L2T992 and A0A2L2TAJ0 and A0A2L2SU12 and A0A2L2T594 | -
Uridine kinase | ATP + Uridine -> ADP + UMP | cytoplasm | 2.7.1.48 | A0A2L2T969 or A0A2L2TEA9 | -
Uridine hydrolase | Water + Uridine -> D-Ribose + Uracil | cytoplasm | 3.2.2.3 | A0A2L2THA7 | -
Ribokinase | ATP + D-Ribose -> ADP + D-Ribose 5-phosphate | cytoplasm | 2.7.1.15 | A0A2L2TDP6 | -
Ribose-5-phosphate isomerase | D-Ribose 5-phosphate <-> D-Ribulose 5-phosphate | cytoplasm | 5.3.1.6 | A0A2L2TEC1 | -
Ribulose-phosphate 3-epimerase | D-Ribulose 5-phosphate <-> D-Xylulose 5-phosphate | cytoplasm | 5.1.3.1 | A0A2L2T8Q7 | -
Transketolase | D-Ribose 5-phosphate + D-Xylulose 5-phosphate <-> Sedoheptulose 7-phosphate + D-Glyceraldehyde 3-phosphate | cytoplasm | 2.2.1.1 | A0A2L2TPT2 | -
Fructose-bisphosphate aldolase | beta-D-Fructose 1,6-bisphosphate <-> D-Glyceraldehyde 3-phosphate + Glycerone phosphate | cytoplasm | 4.1.2.13 | A0A2L2T777 | -
Triosephosphate isomerase | Glycerone phosphate <-> D-Glyceraldehyde 3-phosphate | cytoplasm | 5.3.1.1 | A0A2L2T4G0 | -
Glyceraldehyde 3-phosphate dehydrogenase | NAD+ + Orthophosphate + D-Glyceraldehyde 3-phosphate <-> 1,3-Bisphospho-D-glycerate + NADH | cytoplasm | 1.2.1.12 | A0A2L2TTN2 | -
Phosphoglycerate kinase | 1,3-Bisphospho-D-glycerate + ADP <-> 3-Phospho-D-glycerate + ATP | cytoplasm | 2.7.2.3 | A0A2L2TB76 | -
Phosphoglycerate mutase | 3-Phospho-D-glycerate <-> 2-Phospho-D-glycerate | cytoplasm | 5.4.2.1 | A0A2L2TMP0 or A0A2L2SWQ7 | -
Phosphoglycerate dehydrogenase | 3-Phospho-D-glycerate + NAD+ <-> NADH + 3-Phosphonooxypyruvate | cytoplasm | 1.1.1.95 | A0A2L2T1G0 or A0A2L2T6M2 | -
Phosphoserine transaminase | L-Glutamate + 3-Phosphonooxypyruvate <-> 3-Phosphoserine + 2-Oxoglutarate | cytoplasm | 2.6.1.52 | A0A2L2TG70 | -
Phosphoserine phosphatase | 3-Phosphoserine + Water -> Orthophosphate + L-Serine | cytoplasm | 3.1.3.3 | A0A2L2T055 | -
Serine transacetylase/serine O-acetyltransferase | Acetyl coenzyme A + L-Serine -> O-Acetyl-L-serine + Coenzyme A | cytoplasm | 2.3.1.30 | A0A2L2TEV5 | -
Cysteine synthase (cysB) (O-acetylserine sulfhydrylase) | O-Acetyl-L-serine + Hydrogen sulfide -> Acetate + L-Cysteine | cytoplasm | 2.5.1.47 | A0A2L2TQG9 or A0A2L2SNY4 or A0A2L2TMK1 or A0A2L2TQG9 or A0A2L2TGS9 | -
Phosphopantothenate-cysteine ligase | D-4'-Phosphopantothenate + CTP + L-Cysteine -> (R)-4'-Phosphopantothenoyl-L-cysteine + CMP + Pyrophosphate | cytoplasm | 6.3.2.5 | A0A2L2T9Q1 | -
Phosphopantothenate-cysteine decarboxylase | (R)-4'-Phosphopantothenoyl-L-cysteine -> Pantetheine 4'-phosphate + Carbon dioxide | cytoplasm | 4.1.1.36 | A0A2L2TCW8 | -
Phospho-pantethiene adenylyltransferase (Bifunctional with 2.7.1.24) | Pantetheine 4'-phosphate + ATP -> Dephospho-CoA + Pyrophosphate | cytoplasm | 2.7.7.3 | A0A2L2T333 | -
DephosphoCoA kinase (Bifunctional with 2.7.7.3) | ATP + Dephospho-CoA -> ADP + Coenzyme A | cytoplasm | 2.7.1.24 | A0A2L2TR38 | -
Cystine reductase | 2 L-Cysteine + NAD+ <-> Cystine + NADH | cytoplasm | 1.8.1.6 | - | -
Cystathionine gamma-synthase | L-Cysteine + O-Acetyl-L-homoserine -> Acetate + L-Cystathionine | cytoplasm | 2.5.1.48 | A0A2L2T4E1 or A0A2L2TA12 | -
Cystathionine gamma-lyase | Water + L-Cystathionine -> L-Cysteine + Ammonia + 2-Oxobutanoate | cytoplasm | 4.4.1.1 | A0A2L2TFB3 or A0A2L2T2P3 | -
Gamma-glutamylcysteine synthetase | ATP + L-Cysteine + L-Glutamate -> ADP + gamma-L-Glutamyl-L-cysteine + Orthophosphate | cytoplasm | 6.3.2.2 | A0A2L2TPS3 | -
Malformin A1 synthesis | 2 L-Cysteine + L-Isoleucine + L-Leucine + NAD+ + L-Valine -> 5 Water + Malformin A1 (cyclo-D-Cys-D-Cys-L-Val-D-Leu-L-Ile) + NADH | cytoplasm | - | - | -
Malformin A2 synthesis | 2 L-Cysteine + L-Leucine + NAD+ + 2 L-Valine -> 5 Water + Malformin A2 (cyclo-D-Cys-D-Cys-L-Val-D-Leu-L-Val) + NADH | cytoplasm | - | - | -
Malformin A4 synthesis | 2 L-Cysteine + L-Isoleucine + NAD+ + 2 L-Valine -> 5 Water + Malformin A4 (cyclo-D-Cys-D-Cys-L-Val-D-Ile-L-Val) + NADH | cytoplasm | - | - | -
Malformin B1a synthesis | 2 L-Cysteine + L-Isoleucine + L-Leucine + NAD+ + L-Valine -> 5 Water + Malformin B1a (cyclo-D-Cys-D-Cys-L-Val-D-Leu-L-allo-Ile) + NADH | cytoplasm | - | - | -
Malformin B2 synthesis | 2 L-Cysteine + L-Leucine + NAD+ + 2 L-Valine -> 5 Water + Malformin B2 (cyclo-D-Cys-D-Cys-L-Val-D-Val-L-Leu) + NADH | cytoplasm | - | - | -
Malformine B3 synthesis | 2 L-Cysteine + L-Isoleucine + L-Leucine + NAD+ + L-Valine -> 5 Water + Malformin B3 (cyclo-D-Cys-D-Cys-L-Val-D-Ile-L-Leu) + NADH | cytoplasm | - | - | -
Malformine B4 synthesis | 2 L-Cysteine + 2 L-Isoleucine + NAD+ + L-Valine -> 5 Water + Malformin B4 (cyclo-D-Cys-D-Cys-L-Val-D-Ile-L-Ile) + NADH | cytoplasm | - | - | -
Malformine B5 synthesis | 2 L-Cysteine + L-Isoleucine + NAD+ + 2 L-Valine -> 5 Water + Malformin B5 (cyclo-D-Cys-D-Cys-L-Val-D-Val-L-Ile) + NADH | cytoplasm | - | - | -
Malformine C synthesis | 2 L-Cysteine + 2 L-Leucine + NAD+ + L-Valine -> 5 Water + Malformin C; Malformin B1B; Malformin A3 (cyclo-D-Cys-D-Cys-L-Val-D-Leu-L-Leu) + NADH | cytoplasm | - | - | -
Aminoacyl-tRNA synthetase (Cys) | ATP + L-Cysteine + Aminoacyl-tRNA (Cys) -> Aminoacyl-tRNA (Cys) loaded + AMP + Pyrophosphate | cytoplasm | - | A0A2L2TXM4 | -
Hercynylcysteine S-oxide synthesis | L-Cysteine + L-Histidine + Oxygen + 3 S-Adenosyl-L-methionine -> Water + Hercynylcysteine sulfoxide + 3 S-Adenosyl-L-homocysteine | cytoplasm | 1.14.99.51, 2.1.1.44 | A0A2L2TC45 | -
PLP-mediated C-S lyase | 2 Intracellular protons + Hercynylcysteine sulfoxide -> Ergothioneine + Ammonia + Pyruvate | cytoplasm | 4.4.1.- | A0A2L2TZ17 | -
Pyruvate oxidase | Oxygen + Orthophosphate + Pyruvate -> Acetyl phosphate + Carbon dioxide + Hydrogen peroxide | cytoplasm | 1.2.3.3 | - | -
L-Lactate dehydrogenase | L-Lactate + NAD+ <-> NADH + Pyruvate | cytoplasm | 1.1.1.27 | - | -
2-keto-3-deoxygluconate aldolase | 2-Dehydro-3-deoxy-D-gluconate <-> D-Glyceraldehyde + Pyruvate | cytoplasm | 4.1.2.14 | - | -
Glycerol dehydrogenase | D-Glyceraldehyde + NADPH -> Glycerol + NADP+ | cytoplasm | 1.1.1.72 | A0A2L2SPZ8 | -
Alcohol oxidase | Glycerol + Oxygen -> D-Glyceraldehyde + Hydrogen peroxide | cytoplasm | 1.1.3.13 | A0A2L2TGP2 or A0A2L2SPC1 | -
2-Dehydro-3-deoxy-D-galactonate aldolase | 2-Dehydro-3-deoxy-D-galactonate <-> D-Glyceraldehyde + Pyruvate | cytoplasm | 4.1.2.- | - | -
Alanine transaminase | L-Glutamate + Pyruvate <-> 2-Oxoglutarate + L-Alanine | cytoplasm | 2.6.1.2 | A0A2L2SVN1 | -
Isocitrate dehydrogenase (NADP+) | Isocitrate + NADP+ <-> 2-Oxoglutarate + Carbon dioxide + NADPH | cytoplasm | 1.1.1.42 | A0A2L2TB58 or A0A2L2TB58 | -
Aspartate transaminase | L-Glutamate + Oxaloacetate <-> 2-Oxoglutarate + L-Aspartate | cytoplasm | 2.6.1.1 | A0A2L2TPY0 or A0A2L2TPY0 or A0A2L2U1E4 or A0A2L2U5T3 or A0A2L2U3E0 or A0A2L2SSG0 | -
Glutamate dehydrogenase (gdhA) | 2-Oxoglutarate + NADPH + Ammonium -> L-Glutamate + Intracellular protons + Water + NADP+ | cytoplasm | 1.4.1.4 | A0A2L2TG23 | -
Glutamate dehydrogenase | L-Glutamate + Water + NAD+ -> 2-Oxoglutarate + NADH + Ammonia | cytoplasm | 1.4.1.2 | A0A2L2TEA6 | -
Glutamate synthase (NADPH) | 2-Oxoglutarate + L-Glutamine + NADPH -> 2 L-Glutamate + NADP+ | cytoplasm | 1.4.1.14 | A0A2L2TYG7 or A0A2L2TT12 | -
Glutamate-ammonia ligase | ATP + L-Glutamate + Ammonia -> ADP + L-Glutamine + Orthophosphate | cytoplasm | 6.3.1.2 | A0A2L2T2R0 or A0A2L2T2R0 | -
Asparagine synthase | L-Aspartate + ATP + L-Glutamine + Water -> AMP + L-Asparagine + L-Glutamate + Pyrophosphate | cytoplasm | 6.3.5.4 | A0A2L2T3E8 or A0A2L2TZT9 or A0A2L2TIG2 | -
Aminoacyl-tRNA synthetase (Asn) | L-Asparagine + ATP + Aminoacyl-tRNA (Asn) -> Aminoacyl-tRNA (Asn) loaded + AMP + Pyrophosphate | cytoplasm | - | A0A2L2TNT7 or A0A2L2T157 or A0A2L2TNY3 | -
Glutamate synthase (NADH) | 2 L-Glutamate + NAD+ -> 2-Oxoglutarate + L-Glutamine + NADH | cytoplasm | 1.4.1.13 | A0A2L2TPA0 | -
Histidinol-phosphate aminotransferase | L-Glutamate + 3-(Imidazol-4-yl)-2-oxopropyl phosphate <-> 2-Oxoglutarate + L-Histidinol phosphate | cytoplasm | 2.6.1.9 | A0A2L2T8H3 | -
Homocitrate synthase | Acetyl coenzyme A + 2-Oxoglutarate + Water -> Coenzyme A + (R)-2-Hydroxybutane-1,2,4-tricarboxylate | cytoplasm | 2.3.3.14 | A0A2L2SXF9 | -
2-aminoadipate transaminase | 2-Oxoadipate + L-Glutamate <-> 2-Oxoglutarate + 2-aminoadipate | cytoplasm | 2.6.1.39 | A0A2L2TAR9 or A0A2L2TAR9 | -
Saccharopine dehydrogenase (NAD+, L-lysine forming) | Water + NAD+ + Saccharopine (mitochondrial) <-> 2-Oxoglutarate + L-Lysine + NADH | cytoplasm | 1.5.1.7 | A0A2L2TJN2 or A0A2L2T2V9 | -
Phenylalanine:alpha-ketoglutarate aminotransferase | L-Glutamate + Phenylpyruvate <-> 2-Oxoglutarate + L-Phenylalanine | cytoplasm | 2.6.1.1 | A0A2L2TPY0 or A0A2L2TPY0 or A0A2L2U1E4 or A0A2L2TYK0 or A0A2L2U5T3 or A0A2L2U3E0 or A0A2L2SSG0 | -
Tyrosine transaminase | 3-(4-Hydroxyphenyl)pyruvate + L-Glutamate <-> 2-Oxoglutarate + L-Tyrosine | cytoplasm | 2.6.1.5 | A0A2L2TAR9 | -
Xanthine dioxygenase | 2-Oxoglutarate + Oxygen + Xanthine -> Carbon dioxide + Succinate + Uric acid | cytoplasm | 1.14.11.48 | A0A2L2T6Z9 | -
Aminoacyl-tRNA synthetase (Tyr) | ATP + Aminoacyl-tRNA (Tyr) + L-Tyrosine -> Aminoacyl-tRNA (Tyr) loaded + AMP + Pyrophosphate | cytoplasm | - | A0A2L2TME3 | -
Catalase-peroxidase | Oxygen + L-Phenylalanine -> Carbon dioxide + Water + 2-Phenylacetamide | cytoplasm | 1.11.1.21 | - | -
amidase | Water + 2-Phenylacetamide -> Ammonia + Phenylacetate | cytoplasm | 3.5.1.4 | A0A2L2TPE1 | -
Phenylacetate 2-hydroxylase | NADPH + Oxygen + Phenylacetate -> 2-Hydroxyphenylacetic acid + Water + NADP+ | cytoplasm | 1.14.13.- | A0A2L2TNV5 | -
2-Phenylacetate 5-hydroxylase | 2-Hydroxyphenylacetic acid + NADPH + Oxygen -> Water + Homogentisate + NADP+ | cytoplasm | - | A0A2L2TUV5 | -
Homogentisate oxygenase | Homogentisate + Oxygen -> 4-Maleylacetoacetate | cytoplasm | 1.13.11.5 | A0A2L2TL39 or A0A2L2T082 | -
Maleylacetoacetate isomerase | 4-Maleylacetoacetate <-> 4-Fumarylacetoacetate | cytoplasm | 5.2.1.2 | A0A2L2SX03 or A0A2L2SX03 | -
Fumarylacetoacetase | 4-Fumarylacetoacetate + Water -> Acetoacetate + Fumarate | cytoplasm | 3.7.1.2 | A0A2L2SS62 or A0A2L2U211 or A0A2L2SP65 | -
Acetoacetyl-CoA synthetase | Acetoacetate + ATP + Coenzyme A -> Acetoacetyl coenzyme A + ADP + Orthophosphate | cytoplasm | 6.2.1.16 | A0A2L2SXQ5 | -
3-hydroxy-3-methylglutaryl coenzyme A synthase | Acetoacetyl coenzyme A + Acetyl coenzyme A + Water <-> Coenzyme A + (S)-3-Hydroxy-3-methylglutaryl-CoA | cytoplasm | 2.3.3.10 | A0A2L2T3M8 or A0A2L2T3M8 | -
3-hydroxy-3-methylglutaryl-coenzyme A (HMG-CoA) reductase isozyme | (S)-3-Hydroxy-3-methylglutaryl-CoA + 2 NADPH <-> Coenzyme A + (R)-Mevalonate + 2 NADP+ | cytoplasm | 1.1.1.34 | A0A2L2T647 or A0A2L2T647 | -
Mevalonate kinase | ATP + (R)-Mevalonate -> ADP + (R)-5-Phosphomevalonate | cytoplasm | 2.7.1.36 | A0A2L2TXJ8 | -